One subsystem of BiGGr 562_48216, a genome-scale metabolic model of Escherichia coli (genome 562.48216): 16 reactions and 15 genes.
The model file names no subsystems; reactions are grouped by the subsystem or pathway that their identifiers have in BiGG, VMH, KEGG or MetaCyc, so a group may be only a fragment of its pathway.

- (2R,3S)-3-isopropylmalate(2-) + NAD(1-) => (2S)-2-isopropyl-3-oxosuccinate(2-) + hydron + NADH(2-) in the cytosol. 3-isopropylmalate dehydrogenase (EC 1.1.1.85), encoded by DMHIMHME_03903.
- (2S)-2-isopropyl-3-oxosuccinate(2-) + hydron => 4-methyl-2-oxopentanoate + CO2 in the cytosol. 2-Oxo-4-methyl-3-carboxypentanoate decarboxylation (EC 1.1.1.85), spontaneous (no gene).
- 4-methyl-2-oxopentanoate + L-glutamate(1-) => 2-oxoglutarate(2-) + L-leucine zwitterion in the cytosol. leucine transaminase (irreversible) (EC 2.6.1.42, 2.6.1.6, 2.6.1.67), encoded by DMHIMHME_04733 or DMHIMHME_04416.
- 2-oxoglutarate(2-) + L-isoleucine zwitterion <=> (S)-3-methyl-2-oxovalerate + L-glutamate(1-) in the cytosol. isoleucine transaminase (EC 2.6.1.42), encoded by DMHIMHME_04733.
- 2-oxoglutarate(2-) + L-valine zwitterion <=> 3-methyl-2-oxobutanoate + L-glutamate(1-) in the cytosol. valine transaminase (EC 2.6.1.42, 2.6.1.6), encoded by DMHIMHME_04733.
- 3-methyl-2-oxobutanoate + acetyl-CoA(4-) + H2O => (2S)-2-isopropylmalate(2-) + coenzyme A(4-) + hydron in the cytosol. 2-isopropylmalate synthase (EC 2.3.3.13), encoded by DMHIMHME_03902.
- 2-isopropylmaleate(2-) + H2O <=> (2S)-2-isopropylmalate(2-) in the cytosol. 2-isopropylmalate hydratase (EC 4.2.1.33), encoded by DMHIMHME_03905 and DMHIMHME_03904.
- 2-oxobutanoate + hydron + pyruvate => (S)-2-acetyl-2-hydroxybutanoate + CO2 in the cytosol. 2-aceto-2-hydroxybutanoate synthase (EC 2.2.1.6), encoded by (DMHIMHME_00028 and DMHIMHME_00027) or (DMHIMHME_03900 and DMHIMHME_03899).
- (S)-2-acetyl-2-hydroxybutanoate + hydron + NADPH(4-) <=> (2R,3R)-2,3-dihydroxy-3-methylpentanoate + NADP(3-) in the cytosol. ketol-acid reductoisomerase (2-Acetolactate) (EC 1.1.1.86), encoded by DMHIMHME_04729.
- (2R,3R)-2,3-dihydroxy-3-methylpentanoate => (S)-3-methyl-2-oxovalerate + H2O in the cytosol. Dihydroxy-acid dehydratase (2,3-dihydroxy-3-methylpentanoate) (EC 4.2.1.9), encoded by DMHIMHME_04732.
- (R)-2,3-dihydroxy-3-methylbutanoate + NADP(3-) <=> (2S)-2-hydroxy-2-methyl-3-oxobutanoate + hydron + NADPH(4-) in the cytosol. ketol-acid reductoisomerase (2,3-dihydroxy-3-methylbutanoate) (EC 1.1.1.383, 1.1.1.86), encoded by DMHIMHME_04729.
- hydron + 2 pyruvate => (2S)-2-hydroxy-2-methyl-3-oxobutanoate + CO2 in the cytosol. acetolactate synthase (EC 2.2.1.6), encoded by (DMHIMHME_03900 and DMHIMHME_03899) or (DMHIMHME_00028 and DMHIMHME_00027).
- 3-methyl-2-oxobutanoate + L-alanine <=> pyruvate + L-valine zwitterion in the cytosol. Valine-pyruvate aminotransferase (EC 2.6.1.66), encoded by DMHIMHME_00137.
- (R)-2,3-dihydroxy-3-methylbutanoate => 3-methyl-2-oxobutanoate + H2O in the cytosol. dihydroxy-acid dehydratase (2,3-dihydroxy-3-methylbutanoate) (EC 4.2.1.9), encoded by DMHIMHME_04732.
- (2R,3S)-3-isopropylmalate(2-) <=> 2-isopropylmaleate(2-) + H2O in the cytosol. 3-isopropylmalate dehydratase (EC 4.2.1.33), encoded by DMHIMHME_03905 and DMHIMHME_03904.
- L-threonine zwitterion => 2-oxobutanoate + ammonium in the cytosol. L-threonine deaminase (EC 4.3.1.19), encoded by DMHIMHME_04731 or DMHIMHME_00591.

Genes: DMHIMHME_04733, DMHIMHME_03905, DMHIMHME_03904, DMHIMHME_00028, DMHIMHME_00027, DMHIMHME_03900, DMHIMHME_03899, DMHIMHME_04732, DMHIMHME_04416, DMHIMHME_03903, DMHIMHME_04729, DMHIMHME_03902, DMHIMHME_04731, DMHIMHME_00591, DMHIMHME_00137

Subsystem: Valine, leucine, and isoleucine metabolism